Nitrogen metabolism in an organism or community that the file does not name
Subsystem of SRR9275128.asm1 (Gibbons-Lab/2021_microbiome_course_data), a genome-scale metabolic model of an organism or community that the file does not name. It holds 15 reactions and 11 genes.
The model file names no subsystems; reactions are grouped by the subsystem or pathway that their identifiers have in BiGG, VMH, KEGG or MetaCyc, so a group may be only a fragment of its pathway.

1. Agmatine deaminase (AGMDA), EC 3.5.3.12
   Agmatine + H2O → N-Carbamoylputrescine + Ammonium  (cytosol)
   Genes: k141_55_36
   Rhea 18037, 18038; KEGG R01416; MetaNetX MNXR95529

2. N-carbamoylputrescine amidohydrolase (CBPAH)
   N-Carbamoylputrescine + 2 H2O + H+ → Bicarbonate + Ammonium + Putrescine  (cytosol)
   Genes: k141_55_35
   MetaNetX MNXR96483

3. Allantoinase (ALLTN), EC 3.5.2.5
   Allantoin + H2O → Allantoate + H+  (cytosol)
   Genes: k141_39_215
   Rhea 30819, 30820; MetaNetX MNXR95769

4. Glycine cleavage system, cytosol (GLYCL_2), EC 1.4.4.2, 1.8.1.4, 2.1.2.10
   CO2 + 5,10-Methylenetetrahydrofolate + NADH + Ammonium → Glycine + NAD+ + 5,6,7,8-Tetrahydrofolate  (cytosol)
   Genes: k141_37_31
   Rhea 27758, 27759; KEGG R01221; MetaNetX MNXR100330

5. NADH:flavorubredoxin oxidoreductase (NHFRBO), EC 1.7.1.14
   H+ + NADH + 2 Nitric oxide → H2O + Nitrous oxide + NAD+  (cytosol)
   Genes: k141_143_74 or (k141_143_74 and k141_38_2)
   Rhea 29607, 29608; KEGG R02492; MetaNetX MNXR101954

6. Nitrous oxide reductase (nadh) (N2OR), EC 1.7.99.6
   H+ + Nitrous oxide + NADH → H2O + Nitrogen + NAD+  (cytosol)
   Genes: k141_64_13
   MetaNetX MNXR101796

7. Nitrate reductase (Ubiquinol-8) (NO3R1bpp)
   Nitrate [periplasm] + Ubiquinol-8 [cytosol] → H2O [periplasm] + Nitrite [periplasm] + Ubiquinone-8 [cytosol]
   Rhea 29123, 29124; MetaNetX MNXR101987

8. Nitrite Reductase (Ubiquinole-8, periplasm) (NTRIR3pp)
   2 H+ [periplasm] + Nitrite [periplasm] + 3 Ubiquinol-8 [cytosol] → 2 H2O [periplasm] + Ammonium [periplasm] + 3 Ubiquinone-8 [cytosol]
   Genes: k141_10_111
   Rhea 29155, 29156; MetaNetX MNXR102064

9. Nitrite Reductase (Menaquinole-8, periplasm) (NTRIR4pp)
   2 H+ [periplasm] + 3 Menaquinol 8 [cytosol] + Nitrite [periplasm] → 2 H2O [periplasm] + 3 Menaquinone 8 [cytosol] + Ammonium [periplasm]
   Genes: k141_10_111
   Rhea 29163, 29164; MetaNetX MNXR102065

10. Nitrite Reductase (NADPH) (NTRIR2y), EC 1.7.1.4
   5 H+ + 3 NADPH + Nitrite → 2 H2O + 3 NADP+ + Ammonium  (cytosol)
   Genes: k141_95_7
   Rhea 24632, 24633; KEGG R00789; MetaNetX MNXR102063

11. Nitrite reductase (NADH) (NTRIRx)
   4 H+ + 3 NADH + Nitrite → H2O + 3 NAD+ + Ammonium hydroxide  (cytosol)
   Genes: k141_95_7
   MetaNetX MNXR102068

12. Nitrite reductase (NADPH) (NTRIRy), EC 1.7.1.4
   4 H+ + 3 NADPH + Nitrite → H2O + 3 NADP+ + Ammonium hydroxide  (cytosol)
   Genes: k141_95_7
   MetaNetX MNXR102069

13. Ureidoglycolate hydrolase (UGLYCH), EC 3.5.1.116, 3.5.3.19
   H2O + 2 H+ + (-)-Ureidoglycolate → CO2 + Glyoxylate + 2 Ammonium  (cytosol)
   Rhea 19809, 19810; KEGG R00469; MetaNetX MNXR105091

14. Glutamate dehydrogenase (NAD) (GDH1), EC 1.4.1.2, 1.4.1.3, 1.4.1.4
   L-Glutamate + H2O + NAD+ ⇌ 2-Oxoglutarate + 2 H+ + NADH + Ammonia  (cytosol)
   Genes: k141_131_171
   Rhea 15133, 15134; KEGG R00243; MetaNetX MNXR100085

15. L-glutamate ferredoxin oxidoreductase (GLMS_syn), EC 1.4.7.1
   2-Oxoglutarate + 2 Reduced ferredoxin + L-Glutamine + 2 H+ → 2 Oxidized ferredoxin + 2 L-Glutamate  (cytosol)
   Genes: k141_26_133
   KEGG R00021; MetaNetX MNXR100245

Genes: k141_55_36, k141_39_215, k141_55_35, k141_131_171, k141_26_133, k141_37_31, k141_64_13, k141_143_74, k141_38_2, k141_95_7, k141_10_111